# Folate transport and metabolism - Mycobacterium tuberculosis variant bovis BCG ATCC 35743
KEGG pathway mbx04981
Organism: Mycobacterium tuberculosis variant bovis BCG ATCC 35743 (Prokaryotes > Bacteria > Actinomycetota > Mycobacterium)
Derived from the reference map by orthology, which does not show that the pathway is active here.
Only part of this genome's gene assignments is listed here.
Class: Organismal Systems > Digestive system

Genes
- BCGT_2592: Dihydrofolate reductase [K00287; EC 1.5.1.3]
- BCGT_2291: Homocysteine S-methyltransferase [K00547; EC 2.1.1.10]
- BCGT_1944: 5-methyltetrahydrofolate--homocysteine methyltransferase [K00548; EC 2.1.1.13]
- BCGT_2593: Thymidylate synthase [K00560; EC 2.1.1.45]
- BCGT_0922: Serine hydroxymethyltransferase 1 [K00600; EC 2.1.2.1]
- BCGT_3863: Serine hydroxymethyltransferase [K00600; EC 2.1.2.1]
- BCGT_0808: 5-formyltetrahydrofolate cyclo-ligase [K01934; EC 6.3.3.2]
